272563.120 (emmamglass/PATHGENN): Nitrogen metabolism
Organism: Clostridioides difficile 630
7 reactions and 17 genes.
The model file names no subsystems; reactions are grouped by the subsystem or pathway that their identifiers have in BiGG, VMH, KEGG or MetaCyc, so a group may be only a fragment of its pathway.
Gene identifiers with a prefix, such as amij:EQM06_11510, appear to be sequence matches in KEGG and can belong to other species.

reaction | equation | compartment | EC | gene rule | PMID
ethylnitronate:oxygen 2-oxidoreductase (nitrite-forming) | Ethylnitronate + FMNH2 + O2 + H+ <=> FMN + Acetaldehyde + Nitrite + H2O | cytosol | 1.13.12.16 | amij:EQM06_11510 or pdc:CDIF630_02349 | -
ammonium-hydroxide:NADP+ oxidoreductase | 3 NADH + 4 H+ + Nitrite => NH4OH + H2O + 3 NAD | cytosol | 1.7.1.4 | fva:FV113G1_06790 or ctc:CTC_02521 or cbj:H04402_01403 or cad:Curi_c17840 | -
Ferredoxin--Nitrite Reductase | 7 H+ + Nitrite + 6 Reducedferredoxin <=> 2 H2O + NH3 + 6 Oxidizedferredoxin | cytosol | 1.7.7.1 | cdf:CD630_24310 | -
reduced ferredoxin:dinitrogen oxidoreductase (ATP-hydrolysing) | N2 + 16 H2O + 16 ATP + 8 Reducedferredoxin <=> 16 ADP + 16 Phosphate + 2 NH3 + 6 H+ + 8 Oxidizedferredoxin + H2 | cytosol | 1.18.6.1 | metf:CFE53_03355 or mzi:HWN40_01995 | -
Hydroxylamine Reductase (Nadh) | Hydroxylamine + NADH + 2 H+ => H2O + NAD + NH3 | cytosol | 1.7.1.10, 1.7.99.1 | cdf:CD630_21680 | -
ATP:carbamate phosphotransferase | Carbamate + ATP <=> ADP + Carbamoylphosphate | cytosol | 2.7.2.2 | cdf:CD630_35890 or cdf:CD630_35910 or cdf:CD630_35880 or cdf:CD630_35900 or haxi:HAALTHF_04080n | -
Nitrile aminohydrolase | R-CN + 2 H2O <=> Carboxylic acid + NH3 | cytosol | 3.5.5.1, 3.5.5.2, 3.5.5.5 | lrs:PX52LOC_04805 or cdf:CD630_28420 | -